Histidine metabolism in Alistipes sp. CAG:268 (metagenomic species pangenome msp_0214)
Subsystem of Gut microbiome atlas model msp_0214, a genome-scale metabolic model of Alistipes sp. CAG:268 (metagenomic species pangenome msp_0214). It holds 12 reactions.
The model file names no subsystems; reactions are grouped by the subsystem or pathway that their identifiers have in BiGG, VMH, KEGG or MetaCyc, so a group may be only a fragment of its pathway.

reaction | equation | compartment | EC | gene rule | PMID
rxn00789: 1-(5-Phospho-D-ribosyl)-ATP:pyrophosphate phosphoribosyl-transferase | ATP + PRPP => PPi + Phosphoribosyl-ATP | cytosol | 2.4.2.17 | - | -
rxn02834: Phosphoribosyl-ATP pyrophosphohydrolase | H2O + Phosphoribosyl-ATP => PPi + Phosphoribosyl-AMP | cytosol | 3.6.1.31 | - | -
rxn02835: 1-(5-phospho-D-ribosyl)-AMP 1,6-hydrolase | H2O + Phosphoribosyl-AMP <=> phosphoribosylformiminoaicar-phosphate | cytosol | 3.5.4.19 | - | -
rxn00865: Nalpha-(beta-alanyl)-L-histidine hydrolase | H2O + Carnosine <=> beta-Alanine + L-Histidine | cytosol | 3.4.13.3, 3.4.13.20 | - | -
rxn00867: L-Histidine ammonia-lyase | L-Histidine <=> NH3 + Urocanate | cytosol | 4.3.1.3 | - | -
rxn01642: 4-imidazolone-5-propanoate amidohydrolase | H2O + 4-Imidazolone-5-propanoate => N-Formimino-L-glutamate | cytosol | 3.5.2.7 | - | -
rxn01641: 5-Formiminotetrahydrofolate:L-glutamate N-formiminotransferase | L-Glutamate + 5-Formiminotetrahydrofolate <=> Tetrahydrofolate + N-Formimino-L-glutamate | cytosol | 2.1.2.5 | - | -
rxn02085: 4,5-Dihydro-4-oxo-5-imidazolepropanoate hydro-lyase | 4-Imidazolone-5-propanoate => H2O + Urocanate | cytosol | 4.2.1.49 | - | -
rxn02160: L-Histidinol-phosphate phosphohydrolase | H2O + L-histidinol-phosphate => Phosphate + H+ + L-Histidinol | cytosol | 3.1.3.15 | - | -
rxn02320: 5-Amino-2-oxopentanoate:2-oxoglutarate aminotransferase | 2-Oxoglutarate + L-histidinol-phosphate <=> L-Glutamate + imidazole acetol-phosphate | cytosol | 2.6.1.9 | - | -
rxn02853: Imidazole acetaldehyde:NAD+ oxidoreductase | H2O + NAD + Imidazole acetaldehyde => NADH + 2 H+ + 4-Imidazoleacetate | cytosol | 1.2.1.3 | - | -
rxn03135: Imidazole-glycerol-3-phosphate synthase | L-Glutamine + phosphoribulosylformimino-AICAR-phosphate => L-Glutamate + H+ + D-erythro-imidazol-glycerol-phosphate + AICAR | cytosol | 2.4.2.-, 4.1.3.-, 4.3.2.10 | - | -